Genome-scale model of Yarrowia lipolytica W29 (yhong075-sketch/iyali26_gem), a genome-scale metabolic model of Yarrowia lipolytica: subsystems with one or two reactions

Maintenance
- H2O [cytoplasm] + ATP [cytoplasm] -> phosphate [cytoplasm] + ADP [cytoplasm] + H+_p+1 [extracellular]. ATPase, cytosolic (EC 3.6.1.5, 7.1.2.1), encoded by YALI1_B28659g [YALI1B28659g].

Diphtamide biosynthesis
- S-adenosyl-L-methionine + 2-(3-amino-3-carboxypropyl)-L-histidine -> S-adenosyl-L-homocysteine + 2-[3-carboxy-3-(methylammonio)propyl]-L-histidine in the cytoplasm. diphthine synthase (EC 2.1.1.98, 2.1.1.314), encoded by COBRAProtein286 [YALI1F22908g].

C5-branched dibasic acid metabolism
- ATP + CoA + itaconate <-> phosphate + ADP + itaconyl-CoA in the mitochondria. itaconate-CoA ligase (ADP-forming) (EC 6.2.1.5), encoded by YALI1_D05873g [YALI1D05873g] and COBRAProtein458 [YALI1E28575g].

Cysteine and methionine metabolism, one carbon pool by folate
- 5-methyltetrahydrofolate + L-homocysteine -> L-methionine + THF in the cytoplasm. methionine synthase (EC 2.1.1.13), encoded by COBRAProtein64 [YALI1E15659g].

Carbon metabolism
- sedoheptulose 1,7-bisphosphate <-> D-erythrose 4-phosphate + dihydroxyacetone phosphate + 2 H+_p+1 in the cytoplasm. sedoheptulose 1,7-bisphosphate D-glyceraldehyde-3-phosphate-lyase (EC 4.1.2.13, 4.1.2.-), encoded by COBRAProtein267 [YALI1E30886g].

Taurine and hypotaurine metabolism
- 2-oxoglutarate + oxygen + taurine + H+_p+1 -> CO2 + succinate + sulphite + aminoacetaldehyde in the cytoplasm. taurine dioxygenase (EC 1.14.11.17), encoded by YALI1_F30034g [YALI1F30034g].

Polyprenyl biosynthesis
- 4 isopentenyl diphosphate + pentaprenyl diphosphate -> 4 diphosphate + nonaprenyl diphosphate in the mitochondria. all-trans-nonaprenyl-diphosphate synthase (four-IPP lump) (EC 2.5.1.-, 2.5.1.85), encoded by COBRAProtein644 [YALI1C26017g].

ATPase
- H+_p+1 [cytoplasm] + H2O [cytoplasm] + ATP [cytoplasm] -> phosphate [cytoplasm] + ADP [cytoplasm] + 2 H+_p+1 [Golgi apparatus]. V-ATPase, Golgi, encoded by (COBRAProtein664 [YALI1A11258g] and COBRAProtein668 [YALI1E14125g] and YALI1_D00581g [YALI1D00581g] and COBRAProtein666 [YALI1E10492g] and COBRAProtein663 [YALI1A09766g] and YALI1_F20965g [YALI1F20965g] and COBRAProtein669 [YALI0E16192g] and YALI1_F31854g [YALI1F31854g] and YALI1_F21690g [YALI1F21690g] and YALI1_E37063g [YALI1E37063g] and YALI1_E32332g [YALI1E32332g] and COBRAProtein667 [YALI1E12482g]) or (YALI1_F38820g [YALI1F38820g] and YALI1_F13017g [YALI1F13017g]).
- H+_p+1 [cytoplasm] + H2O [cytoplasm] + ATP [cytoplasm] -> phosphate [cytoplasm] + ADP [cytoplasm] + 2 H+_p+1 [vacuole]. V-ATPase, vacuole, encoded by (COBRAProtein664 [YALI1A11258g] and COBRAProtein668 [YALI1E14125g] and YALI1_D00581g [YALI1D00581g] and COBRAProtein666 [YALI1E10492g] and COBRAProtein663 [YALI1A09766g] and YALI1_F20965g [YALI1F20965g] and COBRAProtein669 [YALI0E16192g] and YALI1_F31854g [YALI1F31854g] and YALI1_F21690g [YALI1F21690g] and YALI1_E37063g [YALI1E37063g] and YALI1_E32332g [YALI1E32332g] and COBRAProtein667 [YALI1E12482g]) or (YALI1_F38820g [YALI1F38820g] and YALI1_F13017g [YALI1F13017g]). Closed in the default model.

Fatty acid desaturation
- palmitoyl-CoA + oxygen + NADH -> palmitoleoyl-CoA + 2 H2O + NAD in the ER membrane. palmitoyl-CoA desaturase (n-C16:0CoA - n-C16:1CoA), ER membrane (EC 1.14.19.1), encoded by YALI1_C07638g [YALI1C07638g].
- stearoyl-CoA + oxygen + NADH -> oleoyl-CoA + 2 H2O + NAD in the ER membrane. stearoyl-CoA desaturase (n-C18:0CoA - n-C18:1CoA), ER membrane (EC 1.14.19.1), encoded by YALI1_C07638g [YALI1C07638g].

Transport, ER membrane to mitochondrial membrane
- phosphatidate [ER membrane] <-> phosphatidate [mitochondrial membrane]. phosphatidate transport, ER membrane-mitochondrial membrane, no gene assigned.
- phosphatidylcholine [ER membrane] <-> phosphatidylcholine [mitochondrial membrane]. phosphatidylcholine transport, ER membrane-mitochondrial membrane, no gene assigned.

Transport, ER membrane to nucleus
- 1-phosphatidyl-1D-myo-inositol [ER membrane] <-> 1-phosphatidyl-1D-myo-inositol [nucleus]. 1-phosphatidyl-1D-myo-inositol transport, ER membrane-nucleus, no gene assigned.

Carbohydrate metabolism
- H2O + Salicin-6-phosphate + 2 H+_p+1 -> D-glucose 6-phosphate + Salicyl alcohol in the cytoplasm. Salicin 6-phosphate glucohydrolase (EC 3.2.1.86), no gene assigned.

Transport, vacuolar
- L-histidine [cytoplasm] -> L-histidine [vacuole]. L-histidine transport, encoded by YALI1_F35690g [YALI1F35690g] or YALI1_D29523g [YALI1D29523g] or YALI1_E21478g [YALI1E21478g].
- L-lysine [cytoplasm] -> L-lysine [vacuole]. L-lysine transport, encoded by YALI1_F35690g [YALI1F35690g] or YALI1_D29523g [YALI1D29523g] or YALI1_E21478g [YALI1E21478g].

Transport, Endoplasmic reticulum
- UDP-N-acetyl-D-glucosamine [endoplasmic reticulum] <-> UDP-N-acetyl-D-glucosamine [cytoplasm]. UDP-N-acetyl-alpha-D-glucosamine transport, no gene assigned.

Transport, Extracellular
- iron_Fe [extracellular] -> iron_Fe [cytoplasm]. iron (II) transport, encoded by YALI1_F07747g [YALI1F07747g].
- Decanedioate [cytoplasm] -> Decanedioate [extracellular]. Decanedioate extracellular transport, no gene assigned.

Nitrogen Metabolism
- 2 H2O + Indole 3 acetonitrile -> ammonium + indole-3-acetate in the cytoplasm. nitrilase (EC 3.5.5.1), encoded by YALI1_B09367g [YALI1B09367g] or YALI1_F36733g [YALI1F36733g].

Other Amino Acid Metabolism
- 2 H2O + alpha_Aminopropiononitrile -> ammonium + L-alanine in the cytoplasm. nitrilase (EC 3.5.5.1), encoded by YALI1_B09367g [YALI1B09367g] or YALI1_F36733g [YALI1F36733g].
- 2 H2O + gamma Amino gamma cyanobutanoate -> ammonium + L-glutamate in the cytoplasm. nitrilase (EC 3.5.5.1), encoded by YALI1_B09367g [YALI1B09367g] or YALI1_F36733g [YALI1F36733g].

Tyrosine Tryptophan and Phenylalanine Metabolism
- H2O + 2 -> ammonium + Phenylacetic_acid in the cytoplasm. amidase (EC 3.5.1.4, 3.5.1.11), encoded by COBRAProtein165 [YALI1E14619g].
- H2O + Indole 3 acetamide -> ammonium + indole-3-acetate in the cytoplasm. amidase (EC 3.5.1.4, 3.5.1.11), encoded by COBRAProtein165 [YALI1E14619g].

Transport, Peroxisomal
- Dodecanedioate [cytoplasm] -> Dodecanedioate [extracellular]. Dodecanedioate peroxisomal transport, no gene assigned.
- Hexadecanedioate [cytoplasm] -> Hexadecanedioate [extracellular]. Hexadecanedioate peroxisomal transport, no gene assigned.

Pyruvate Metabolism
- CoA + ATP + Acetate + H+_p+1 -> acetyl-CoA + AMP + diphosphate in the peroxisome. acetyl CoA synthetase (EC 6.2.1.1), encoded by YALI1_F08845g [YALI1F08845g].

D-Limonene synthase
- geranyl diphosphate -> D-Limonene in the cytoplasm. D-Limonene synthase, no gene assigned.

Transport
- D-Limonene [cytoplasm] <-> D-Limonene [extracellular]. D-Limonene transport, no gene assigned.
- 3-dehydroshikimate [cytoplasm] <-> 3-dehydroshikimate [extracellular]. 3-dehydroshikimate transport, no gene assigned.